One subsystem of 1392476.3 (emmamglass/PATHGENN), a genome-scale metabolic model of Staphylococcus aureus subsp. aureus 6850: 17 reactions and 21 genes.
The model file names no subsystems; reactions are grouped by the subsystem or pathway that their identifiers have in BiGG, VMH, KEGG or MetaCyc, so a group may be only a fragment of its pathway.
The model names genes by KEGG entries, such as lec:LGMK_02530. These are probably homologs, not this organism's own genes.

reaction | equation | compartment | EC | gene rule | PMID
ASNN | L-Asparagine + H2O => NH3 + L-Aspartate | cytosol | 3.5.1.1, 3.5.1.38 | lec:LGMK_02530 or saue:RSAU_001349 | -
ARGSS | ATP + L-Aspartate + Citrulline => PPi + AMP + 2 H+ + L-Argininosuccinate | cytosol | 6.3.4.5 | saue:RSAU_000838 | -
2-(Nomega-L-arginino)succinate arginine-lyase (fumarate-forming) | L-Argininosuccinate <=> L-Arginine + Fumarate | cytosol | 4.3.2.1 | saue:RSAU_000837 or cbol:CGC65_22565 | -
2-oxoglutarate-glutamate aminotransferase | 2-Oxoglutarate + L-Aspartate <=> L-Glutamate + Oxaloacetate | cytosol | 2.6.1.1 | tphg:FUT81_09625 | -
Gaba Transaminase | GABA + 2-Oxoglutarate <=> 4-Oxobutanoate + L-Glutamate | cytosol | 2.6.1.19 | suu:M013TW_2582 | -
GOGAT | NADP + 2 L-Glutamate <=> L-Glutamine + NADPH + 2-Oxoglutarate + H+ | cytosol | 1.4.1.13 | sau:SA0431 or saue:RSAU_000405 | -
Glutamate Dehydrogenase 2 | H2O + NADP + L-Glutamate <=> NADPH + NH3 + 2-Oxoglutarate + H+ | cytosol | 1.4.1.3, 1.4.1.4 | sau:SA0431 or saue:RSAU_000405 | -
L-Glutamate:NAD+ oxidoreductase (deaminating) | H2O + NAD + L-Glutamate <=> NADH + NH3 + 2-Oxoglutarate + H+ | cytosol | 1.4.1.2, 1.4.1.3, 1.4.1.4 | sau:SA0819 | -
2-Oxoglutaramate amidohydrolase | 2-Oxoglutaramate + H2O <=> NH3 + 2-Oxoglutarate | cytosol | 3.5.1.-, 3.5.1.111, 3.5.1.3 | suu:M013TW_1986 | -
GLUN | H2O + L-Glutamine => NH3 + L-Glutamate | cytosol | 3.5.1.2, 3.5.1.38, 6.3.5.4 | haxi:HAALTHF_04080n or saue:RSAU_001086 or sau:SA1045 | -
(S)-1-Pyrroline-5-Carboxylate:Nadp+ Oxidoreductase | 2 H2O + NADP + 1-Pyrroline-5-carboxylate <=> NADPH + L-Glutamate + H+ | cytosol | 1.5.1.12 | let:O77CONTIG1_03057 or saue:RSAU_002395 | -
1-Pyrroline-5-Carboxylate Dehydrogenase | 2 H2O + NAD + 1-Pyrroline-5-carboxylate <=> NADH + L-Glutamate + H+ | cytosol | 1.5.1.12 | let:O77CONTIG1_03057 or saue:RSAU_002395 | -
Glucosamine--Fructose-6-Phosphate Aminotransferase (Isomerizing) | L-Glutamine + D-fructose-6-phosphate <=> L-Glutamate + D-Glucosamine phosphate | cytosol | 2.6.1.16 | suu:M013TW_2113 | -
Glutamate-Ammonia Ligase | ATP + NH3 + L-Glutamate => ADP + Phosphate + L-Glutamine + H+ | cytosol | 6.3.1.2 | saue:RSAU_001192 | -
2-Oxosuccinamate amidohydrolase | 2-Oxosuccinamate + H2O <=> NH3 + Oxaloacetate | cytosol | 3.5.1.-, 3.5.1.3 | suu:M013TW_1986 | -
L-Alanine:NAD+ oxidoreductase (deaminating) | H2O + NAD + L-Alanine <=> NADH + NH3 + Pyruvate + H+ | cytosol | 1.4.1.1 | ave:Arcve_0937 or sah:SaurJH1_1800 | -
Alanine--Glyoxylate Aminotransferase | L-Alanine + Glyoxalate <=> Pyruvate + Glycine | cytosol | 2.6.1.44 | zdf:AN401_02935 | -

Subsystem: Alanine, aspartate and glutamate metabolism